AGORA2 Helicobacter pylori UM037: Galactose metabolism
Organism: Helicobacter pylori UM037
4 reactions and 7 genes.
Reactions are grouped by the subsystem they have in other AGORA2 strains.

- 2-Dehydro-3-deoxy-D-galactonate 6-phosphate <=> Glyceraldehyde 3-phosphate + Pyruvate in the cytoplasm. 2-dehydro-3-deoxy-6-phosphogalactonate aldolase (EC 4.1.2.21), encoded by N198_RS11095 or WP_015643631.1 or N198_RS11425.
- D-Glucose 1-phosphate + H+ + UTP <=> Diphosphate + UDPglucose in the cytoplasm. UTP-Glucose-1-Phosphate Uridylyltransferase (EC 2.7.7.9), encoded by WP_015644320.1 or N198_RS10735.
- UDPglucose <=> UDP-D-galactose(2-) in the cytoplasm. UDPglucose 4-Epimerase (EC 5.1.3.2), encoded by N198_RS14000.
- 1,4-Lactone + H2O <=> 4-Hydroxyacid + H+ in the cytoplasm. 1,4-Lactone hydroxyacylhydrolase, encoded by WP_015643618.1.

Genes: N198_RS11095, WP_015643631.1, N198_RS11425, WP_015644320.1, N198_RS10735, WP_015643618.1, N198_RS14000